# Cardiolipin Biosynthesis CL(22:6(4Z,7Z,10Z,13Z,16Z,19Z)/18:0/22:5(7Z,10Z,13Z,16Z,19Z)/18:4(6Z,9Z,12Z,15Z)) (SMP0696441)

Organism: Rattus norvegicus
Category: Metabolite Pathway / Metabolic

## Summary
Cardiolipin (CL) is an important component of the inner mitochondrial membrane where it constitutes about 20% of the total lipid composition. It is essential for the optimal function of numerous enzymes that are involved in mitochondrial energy metabolism (Wikipedia). Cardiolipin biosynthesis occurs mainly in the mitochondria, but there also exists an alternative synthesis route for CDP-diacylglycerol that takes place in the endoplasmic reticulum. This second route may supplement this pathway. All membrane-localized enzymes are coloured dark green in the image. First, dihydroxyacetone phosphate (or glycerone phosphate) from glycolysis is used by the cytosolic enzyme glycerol-3-phosphate dehydrogenase [NAD(+)] to synthesize sn-glycerol 3-phosphate. Second, the mitochondrial outer membrane enzyme glycerol-3-phosphate acyltransferase esterifies an acyl-group to the sn-1 position of sn-glycerol 3-phosphate to form 1-acyl-sn-glycerol 3-phosphate (lysophosphatidic acid or LPA). Third, the enzyme 1-acyl-sn-glycerol-3-phosphate acyltransferase converts LPA into phosphatidic acid (PA or 1,2-diacyl-sn-glycerol 3-phosphate) by esterifying an acyl-group to the sn-2 position of the glycerol backbone. PA is then transferred to the inner mitochondrial membrane to continue cardiolipin synthesis. Fourth, magnesium-dependent phosphatidate cytidylyltransferase catalyzes the conversion of PA into CDP-diacylglycerol. Fifth, CDP-diacylglycerol--glycerol-3-phosphate 3-phosphatidyltransferase synthesizes phosphatidylglycerophosphate (PGP). Sixth, phosphatidylglycerophosphatase and protein-tyrosine phosphatase dephosphorylates PGP to form phosphatidylglycerol (PG). Last, cardiolipin synthase catalyzes the synthesis of cardiolipin by transferring a phosphatidyl group from a second CDP-diacylglycerol to PG. It requires a divalent metal cation cofactor.

## References
PMID 15057822, PMID 22673903, PMID 15489334, PMID 15632090